Stanieria-Cyanosphaera (paromita98/RECONSTRUCTION-OF-GENOME-SCALE-METABOLIC-MODEL): ATP biosynthesis
Organism: Stanieria cyanosphaera
3 reactions and 7 genes.

1. ATP phosphohydrolase (protein-secreting) (rxn00062_c0), EC 7.1.2.2, 3.6.3.14
   H2O + ATP => Phosphate + H+ + ADP  (cytosol)
   Genes: NC_019748_1_3659313_3657898 or NC_019748_1_125897_126688 or NC_019748_1_1510706_1512169 or NC_019748_1_2039698_2038235 or NC_019748_1_2437356_2436187 or NC_019748_1_357924_359420 or NC_019748_1_871704_873170

2. F(1)-ATPase (rxn08173_c0), EC 7.1.2.2, 3.6.3.14
   Phosphate [cytosol] + ADP [cytosol] + 4 H+ [extracellular space] => H2O [cytosol] + 3 H+ [cytosol] + ATP [cytosol]
   Genes: NC_019748_1_3659313_3657898

3. ATP synthase (three protons for one ATP) (rxn13766_c0), EC 7.1.2.2, 3.6.3.14
   H2O [cytosol] + 2 H+ [cytosol] + ATP [cytosol] => Phosphate [cytosol] + ADP [cytosol] + 3 H+ [extracellular space]
   Genes: NC_019748_1_3659313_3657898